One subsystem of blankName (saracardoso/Metabolic_Models), a genome-scale metabolic model of Homo sapiens: 11 reactions and 8 genes.

1. MAR01979, EC 1.1.1.145
   NAD+ + pregnenolone → H+ + NADH + pregn-5-ene-3,20-dione  (cytosol)
   Genes: HSD3B1 or HSD3B2
   Evidence: PMID 2243100, 2770297, 1944309, 12832414 Closed in the default model.

2. MAR01980, EC 5.3.3.1
   pregn-5-ene-3,20-dione → progesterone  (cytosol)
   Genes: HSD3B1 or HSD3B2
   Evidence: PMID 2243100, 2770297, 1944309, 12832414 Closed in the default model.

3. MAR01981, EC 1.14.99.9
   H+ + NADPH + O2 + progesterone → 17alpha-hydroxyprogesterone + H2O + NADP+  (cytosol)
   Genes: CYP17A1
   Evidence: PMID 10406467

4. MAR01985, EC 1.14.99.-
   17alpha-hydroxyprogesterone + NADPH + O2 → 4-androstene-3,17-dione + acetate + H2O + NADP+  (cytosol)
   Genes: CYP17A1 or BCO2
   Evidence: PMID 7578007, 10049998, 10049998, 7578007 Closed in the default model.

5. MAR01988, EC 1.14.99.10
   17alpha-hydroxyprogesterone + H+ + NADPH + O2 → 11-deoxycortisol + H2O + NADP+  (cytosol)
   Genes: CYP21A2
   Evidence: PMID 3487786, 3038528 Closed in the default model.

6. MAR01987, EC 1.14.99.-
   17alpha-hydroxyprogesterone + NADPH + O2 ⇌ 4-androstene-3,17-dione + acetate + H2O + NADP+  (endoplasmic reticulum)
   Genes: CYP17A1 or BCO2
   Evidence: PMID 7578007, 10049998, 10049998, 7578007

7. MAR01995, EC 1.14.15.4
   11-deoxycortisol + H+ + NADPH + O2 → cortisol + H2O + NADP+  (mitochondria)
   Genes: CYP11B1 or CYP11B2
   Evidence: PMID 2592361, 1741400, 9536209 Closed in the default model.

8. MAR02000, EC 1.14.15.4, 1.14.99.-
   cortisol + H+ + 2 NADPH + O2 → 11beta-hydroxyandrost-4-ene-3,17-dione + acetate + 2 H2O + 2 NADP+  (mitochondria)
   Genes: CYP17A1 or CYP11B1 or CYP11B2 or BCO2
   Evidence: PMID 10049998

9. MAR01996, EC 1.1.1.146
   cortisol + NADP+ → cortisone + H+ + NADPH  (cytosol)
   Genes: HSD11B1
   Evidence: PMID 1885595

10. MAR01999, EC 1.14.15.4, 1.14.99.9
   cortisol + H+ + 2 NADPH + O2 → 11beta-hydroxyandrost-4-ene-3,17-dione + acetate + 2 H2O + 2 NADP+  (cytosol)
   Genes: CYP17A1 or CYP11B1 or CYP11B2 or BCO2
   Evidence: PMID 10049998

11. MAR02001, EC 1.14.15.4, 1.14.99.-
   cortisol + H+ + 2 NADPH + O2 → 11beta-hydroxyandrost-4-ene-3,17-dione + acetate + 2 H2O + 2 NADP+  (endoplasmic reticulum)
   Genes: CYP17A1 or CYP11B1 or CYP11B2 or BCO2
   Evidence: PMID 10049998 Closed in the default model.

Genes: HSD3B1, HSD3B2, CYP17A1, BCO2, CYP21A2, CYP11B1, CYP11B2, HSD11B1

Subsystem: Glucocorticoid biosynthesis